Generated by homology with MetaCyc database (JunGeng/Microbiota-D3): L-arginine biosynthesis I (via L-ornithine)
Organism: an organism or community that the file does not name
4 reactions and 6 genes.

reaction | equation | compartment | EC | gene rule | PMID
CARBPSYN-RXN: carbamoyl phosphate synthase;carbamoyl-phosphate synthetase;carbamoyl phosphate synthetase;glutamine-dependent carbamoyl-phosphate synthase;carbamoyl-phosphate synthase (glutamine-hydrolysing) | 2 ATP + L-glutamine + hydrogencarbonate + H2O => 2 ADP + carbamoyl phosphate + L-glutamate + 2 H+ + phosphate | system | 6.3.5.5 | WP_012739565.1 or WP_012740683.1 or WP_012740684.1 | -
ORNCARBAMTRANSFER-RXN: L-ornithine carbamoyltransferase;ornithine carbamoyltransferase, catabolic | carbamoyl phosphate + L-ornithine <=> L-citrulline + H+ + phosphate | system | 2.1.3.3 | WP_012739901.1 | -
ARGSUCCINSYN-RXN: arginosuccinate synthetase;argininosuccinate synthase | ATP + L-aspartate + L-citrulline => AMP + L-arginino-succinate + diphosphate + H+ | system | 6.3.4.5 | WP_012738841.1 | -
ARGSUCCINLYA-RXN: argininosuccinate lyase;argininosuccinase | L-arginino-succinate <=> L-arginine + fumarate | system | 4.3.2.1 | WP_012739450.1 | -